Pentose and glucuronate interconversions in Mycoplasma mycoides subsp. mycoides SC (strain PG1)
Subsystem of Path2Models BMID000000140982, a genome-scale metabolic model of Mycoplasma mycoides subsp. mycoides SC (strain PG1). It holds 2 reactions and 4 genes.
The model assigns no subsystems; reactions are grouped by the KEGG pathway of their KEGG reaction, so a group may be only a fragment of its pathway. Arrows are two-way because the pipeline did not curate directions.

1. D-Ribulose-5-phosphate 3-epimerase (MNXR4653_i), EC 5.1.3.1
   D-xylulose 5-phosphate(2-) ⇌ D-ribulose 5-phosphate(2-)  (intracellular)
   Genes: MSC_0305 or MSC_0396

2. UTP:alpha-D-glucose-1-phosphate uridylyltransferase (MNXR37123_i), EC 2.7.7.9
   H(+) + diphosphate(3-) + UDP-D-glucose(2-) ⇌ H(+) + UTP (3-) + alpha-D-glucose 1-phosphate(2-)  (intracellular)
   Genes: MSC_0110 or MSC_0990